One subsystem of 729.347 (emmamglass/Bacterial_Pathogens_GENRE_Database), a genome-scale metabolic model of Parahaemophilus parainfluenzae: 20 reactions and 19 genes.
The model file names no subsystems; reactions are grouped by the subsystem or pathway that their identifiers have in BiGG, VMH, KEGG or MetaCyc, so a group may be only a fragment of its pathway.
Gene identifiers with a prefix, such as aaxa:NCTC10138_00181, appear to be sequence matches in KEGG and can belong to other species.

1. chitobiose N-acetylglucosaminohydrolase, EC 3.2.1.52
   Chitobiose + H2O <=> 2 N-Acetyl-beta-D-glucosamine  (cytosol)
   Genes: aaxa:NCTC10138_00181 or hpr:PARA_00480 or gdj:Gdia_1396

2. Protein-N(pai)-phosphohistidine:sugar N(pai)-phosphotransferase, EC 2.7.1.69
   N-Acetyl-beta-D-glucosamine + Protein N-pros-phosphohistidine <=> N-Acetyl-D-glucosamine 6-phosphate + Protein histidine  (cytosol)
   Genes: hpr:PARA_00680

3. N-Acetylmuramate 6-Phosphate Hydro-Lyase (N-Acetyl-D-Glucosamine 6-Phosphate Forming), EC 4.2.1.126
   2-acetamido-3-O-[(1R)-1-carboxylatoethyl]-2-deoxy-6-O-phosphonato-beta-D-glucopyranose + H2O <=> D-Lactate + N-Acetyl-D-glucosamine 6-phosphate  (cytosol)
   Genes: hpr:PARA_08820

4. N-Acetyl-D-glucosamine-6-phosphate amidohydrolase, EC 3.5.1.25
   H2O + N-Acetyl-D-glucosamine 6-phosphate <=> Acetate + D-Glucosamine phosphate  (cytosol)
   Genes: hpr:PARA_00620

5. Phosphoglucosamine Mutase, EC 5.4.2.10
   D-Glucosamine phosphate <=> D-Glucosamine1-phosphate  (cytosol)
   Genes: hpr:PARA_17140

6. Glucosamine-1-Phosphate N-Acetyltransferase, EC 2.3.1.157
   D-Glucosamine1-phosphate + Acetyl-CoA => CoA + H+ + N-Acetyl-D-glucosamine1-phosphate  (cytosol)
   Genes: hpit:NCTC13334_00193

7. Udp-N-Acetylglucosamine Diphosphorylase, EC 2.7.7.23
   N-Acetyl-D-glucosamine1-phosphate + UTP <=> PPi + UDP-N-acetylglucosamine  (cytosol)
   Genes: hpit:NCTC13334_00193

8. Phosphoenolpyruvate:Udp-N-Acetyl-D-Glucosamine 1-Carboxyvinyl-Transferase, EC 2.5.1.7
   UDP-N-acetylglucosamine + Phosphoenolpyruvate => UDP-N-acetylglucosamine enolpyruvate + Phosphate  (cytosol)
   Genes: hpr:PARA_11310 or mpli:E1742_16830

9. UDP-N-acetylmuramate:NADP+ oxidoreductase, EC 1.1.1.158, 1.3.1.98
   NADP + UDP-MurNAc <=> NADPH + H+ + UDP-N-acetylglucosamine enolpyruvate  (cytosol)
   Genes: hpr:PARA_08510

10. UDP-N-acetylmuramate:NADP+ oxidoreductase, EC 1.1.1.158, 1.3.1.98
   UDP-MurNAc + NAD <=> NADH + H+ + UDP-N-acetylglucosamine enolpyruvate  (cytosol)
   Genes: hpr:PARA_08510

11. D-Glucosamine-6-Phosphate Aminohydrolase (Ketol Isomerizing), EC 3.5.99.6
   H2O + D-Glucosamine phosphate <=> NH3 + 6-O-phosphonato-beta-D-fructofuranose  (cytosol)
   Genes: hpr:PARA_00630

12. N-Acetyl-D-glucosamine 6-phosphate 2-epimerase, EC 5.1.3.9
   N-Acetyl-D-glucosamine 6-phosphate <=> N-Acetylmannosamine 6-phosphate  (cytosol)
   Genes: hpr:PARA_00670

13. ATP:N-acyl-D-mannosamine 6-phosphotransferase, EC 2.7.1.60
   N-Acetyl-D-mannosamine + ATP <=> N-Acetylmannosamine 6-phosphate + ADP + H+  (cytosol)
   Genes: hpr:PARA_00660

14. Atp:N-Acetyl-D-Glucosamine 6-Phosphotransferase, EC 2.7.1.59
   ATP + N-Acetyl-beta-D-glucosamine <=> ADP + H+ + N-Acetyl-D-glucosamine 6-phosphate  (cytosol)
   Genes: hpr:PARA_18430

15. Protein-N(pai)-phosphohistidine:sugar N(pai)-phosphotransferase, EC 2.7.1.69
   N-Acetylmuramate + Protein N-pros-phosphohistidine <=> Protein histidine + 2-acetamido-3-O-[(1R)-1-carboxylatoethyl]-2-deoxy-6-O-phosphonato-beta-D-glucopyranose  (cytosol)
   Genes: hpr:PARA_19860

16. [1,4-(N-Acetyl-beta-D-glucosaminyl)]n glycanohydrolase, EC 3.2.1.14
   H2O <=> N-Acetyl-D-glucosaminide  (cytosol)
   Genes: roc:HF520_08005

17. [1,4-(N-Acetyl-beta-D-glucosaminyl)]n glycanohydrolase, EC 3.2.1.14
   H2O => N-Acetyl-beta-D-glucosamine  (cytosol)
   Genes: roc:HF520_08005

18. N-Acetylneuraminate pyruvate-lyase (N-acetyl-D-mannosamine-forming), EC 4.1.3.3
   5-acetamido-3,5-dideoxy-D-glycero-beta-D-galacto-non-2-ulopyranosonate <=> Pyruvate + N-Acetyl-D-mannosamine  (cytosol)
   Genes: hpr:PARA_00640

19. CDP-4-dehydro-3,6-dideoxy-D-glucose:NAD+ 3-oxydoreductase, EC 1.17.1.1
   CDP-4-dehydro-3,6-dideoxy-D-glucose + H2O + NAD <=> CDP-4-dehydro-6-deoxy-D-glucose + NADH + H+  (cytosol)
   Genes: cbw:RR42_s1363

20. CDP-4-dehydro-3,6-dideoxy-D-glucose:NADP+ 3-oxydoreductase, EC 1.17.1.1
   H2O + NADP + CDP-4-dehydro-3,6-dideoxy-D-glucose <=> NADPH + H+ + CDP-4-dehydro-6-deoxy-D-glucose  (cytosol)
   Genes: cbw:RR42_s1363

Genes: hpr:PARA_08820, aaxa:NCTC10138_00181, hpr:PARA_00480, gdj:Gdia_1396, hpr:PARA_00660, hpit:NCTC13334_00193, hpr:PARA_00620, hpr:PARA_00670, hpr:PARA_11310, mpli:E1742_16830, hpr:PARA_17140, hpr:PARA_19860, hpr:PARA_00680, roc:HF520_08005, hpr:PARA_18430, hpr:PARA_00630, hpr:PARA_08510, hpr:PARA_00640, cbw:RR42_s1363

Subsystem: Amino sugar and nucleotide sugar metabolism